Polaromonas sp. JS666 (ModelSEED/ProjectNotebooks): Citrate cycle (TCA cycle)
Organism: Polaromonas sp. JS666
11 reactions and 14 genes.
The model file names no subsystems; reactions are grouped by the subsystem or pathway that their identifiers have in BiGG, VMH, KEGG or MetaCyc, so a group may be only a fragment of its pathway.

1. (S)-Malate hydro-lyase, EC 4.2.1.2
   L-Malate <-> H2O + Fumarate  (cytosol)
   Genes: peg_2559 or peg_2558

2. isocitrate hydro-lyase, EC 4.2.1.3
   Isocitrate <-> H2O + cis-Aconitate  (cytosol)
   Genes: peg_5177 or peg_2215 or peg_5180

3. citrate hydro-lyase, EC 4.2.1.3, 4.2.1.4
   Citrate <-> H2O + cis-Aconitate  (cytosol)
   Genes: peg_5177 or peg_2215 or peg_5180

4. Isocitrate:NADP+ oxidoreductase (decarboxylating), EC 1.1.1.42
   NADP + Isocitrate <-> Oxalosuccinate + H+ + NADPH  (cytosol)
   Genes: peg_5531

5. Oxalosuccinate:NADP+ oxidoreductase (decarboxylating), EC 1.1.1.42, 4.1.1.-
   Oxalosuccinate + H+ -> 2-Oxoglutarate + CO2  (cytosol)
   Genes: peg_5531

6. 2-Oxoglutarate:Thiamin diphosphate 2-oxidoreductase(decarboxylating, EC 1.2.4.2
   H+ + 2-Oxoglutarate + TPP -> CO2 + 3-Carboxy-1-hydroxypropyl-ThPP  (cytosol)
   Genes: peg_339

7. 3-Carboxy-1-hydroxypropyl-ThPP:lipoamde, EC 1.2.4.2
   3-Carboxy-1-hydroxypropyl-ThPP + Lipoamide <-> TPP + S-Succinyldihydrolipoamide  (cytosol)
   Genes: peg_339

8. succinyl-CoA:enzyme N6-(dihydrolipoyl)lysine S-succinyltransferase, EC 2.3.1.61
   Succinyl-CoA + Dihydrolipoamide <-> S-Succinyldihydrolipoamide + CoA  (cytosol)
   Genes: peg_338

9. Succinate:CoA ligase (ADP-forming), EC 6.2.1.5
   Succinate + CoA + ATP <-> Succinyl-CoA + Phosphate + ADP  (cytosol)
   Genes: peg_5217 and peg_5216

10. (S)-malate:NAD+ oxidoreductase, EC 1.1.1.299, 1.1.1.37
   NAD + L-Malate <-> H+ + Oxaloacetate + NADH  (cytosol)
   Genes: peg_2311 or peg_5174 or peg_2315

11. Citrate oxaloacetate-lyase ((pro-3S)-CH2COO- -> acetyl-CoA), EC 2.3.3.1, 2.3.3.16, 2.3.3.3
   Oxaloacetate + H2O + Acetyl-CoA -> H+ + CoA + Citrate  (cytosol)
   Genes: peg_5167